One subsystem of model_modified (SysBioChalmers/EnzymeConstrained_humanModels), a genome-scale metabolic model of Homo sapiens: 38 reactions and 12 genes.

- FAD + heneicosanoyl-CoA => (2E)-heneicosenoyl-CoA + FADH2 in the mitochondria. Medium-Chain Acyl Coenzyme A Dehydrogenase (EC 1.3.8.7, 1.3.8.8, 1.3.8.9, 1.3.99.-), encoded by ACADVL or ACADL or ACADM or ACAD9.
- (2E)-heneicosenoyl-CoA + H2O => 3-hydroxyheneicosanoyl-CoA in the mitochondria. Enoyl Coenzyme A Hydratase (EC 4.2.1.17), encoded by HADHA and EHHADH and ECHS1.
- 3-hydroxyheneicosanoyl-CoA + NAD+ => 3-oxoheneicosanoyl-CoA + H+ + NADH in the mitochondria. 3-Hydroxyacyl Coenzyme A Dehydrogenase (EC 1.1.1.35, 1.1.1.211), encoded by HSD17B10 and HADHA and HADH.
- 3-oxoheneicosanoyl-CoA + CoA => acetyl-CoA + nonadecanoyl-CoA in the mitochondria. Acetyl Coenzyme A C-Acyltransferase (EC 2.3.1.16, 1.1.1.211), encoded by HADHA and HADHB and ACAA2.
- FAD + nonadecanoyl-CoA => (2E)-nonadecenoyl-CoA + FADH2 in the mitochondria. Medium-Chain Acyl Coenzyme A Dehydrogenase (EC 1.3.8.7, 1.3.8.8, 1.3.8.9, 1.3.99.-), encoded by ACADVL or ACADL or ACADM or ACAD9.
- (2E)-nonadecenoyl-CoA + H2O => 3-hydroxynonadecanoyl-CoA in the mitochondria. Enoyl Coenzyme A Hydratase (EC 4.2.1.17), encoded by HADHA and EHHADH and ECHS1.
- 3-hydroxynonadecanoyl-CoA + NAD+ => 3-oxononadecanoyl-CoA + H+ + NADH in the mitochondria. 3-Hydroxyacyl Coenzyme A Dehydrogenase (EC 1.1.1.35, 1.1.1.211), encoded by HSD17B10 and HADHA and HADH.
- 3-oxononadecanoyl-CoA + CoA => acetyl-CoA + heptadecanoyl-CoA in the mitochondria. Acetyl Coenzyme A C-Acyltransferase (EC 2.3.1.16, 1.1.1.211), encoded by HADHA and HADHB and ACAA2.
- FAD + heptadecanoyl-CoA => (2E)-heptadecenoyl-CoA + FADH2 in the mitochondria. Medium-Chain Acyl Coenzyme A Dehydrogenase (EC 1.3.8.7, 1.3.8.8, 1.3.8.9, 1.3.99.-), encoded by ACADVL or ACADL or ACADM or ACAD9.
- (2E)-heptadecenoyl-CoA + H2O => 3-hydroxyheptadecanoyl-CoA in the mitochondria. Enoyl Coenzyme A Hydratase (EC 4.2.1.17), encoded by HADHA and EHHADH and ECHS1.
- 3-hydroxyheptadecanoyl-CoA + NAD+ => 3-oxoheptadecanoyl-CoA + H+ + NADH in the mitochondria. 3-Hydroxyacyl Coenzyme A Dehydrogenase (EC 1.1.1.35, 1.1.1.211), encoded by HSD17B10 and HADHA and HADH.
- 3-oxoheptadecanoyl-CoA + CoA => acetyl-CoA + pentadecanoyl-CoA in the mitochondria. Acetyl Coenzyme A C-Acyltransferase (EC 2.3.1.16, 1.1.1.211), encoded by HADHA and HADHB and ACAA2.
- FAD + pentadecanoyl-CoA => (2E)-pentadecenoyl-CoA + FADH2 in the mitochondria. Medium-Chain Acyl Coenzyme A Dehydrogenase (EC 1.3.8.7, 1.3.8.8, 1.3.8.9, 1.3.99.-), encoded by ACADVL or ACADL or ACADM or ACAD9.
- (2E)-pentadecenoyl-CoA + H2O => 3-hydroxypentadecanoyl-CoA in the mitochondria. Enoyl Coenzyme A Hydratase (EC 4.2.1.17), encoded by HADHA and EHHADH and ECHS1.
- 3-hydroxypentadecanoyl-CoA + NAD+ => 3-oxopentadecanoyl-CoA + H+ + NADH in the mitochondria. 3-Hydroxyacyl Coenzyme A Dehydrogenase (EC 1.1.1.35, 1.1.1.211), encoded by HSD17B10 and HADHA and HADH.
- 3-oxopentadecanoyl-CoA + CoA => acetyl-CoA + tridecanoyl-CoA in the mitochondria. Acetyl Coenzyme A C-Acyltransferase (EC 2.3.1.16, 1.1.1.211), encoded by HADHA and HADHB and ACAA2.
- FAD + tridecanoyl-CoA => (2E)-tridecenoyl-CoA + FADH2 in the mitochondria. Medium-Chain Acyl Coenzyme A Dehydrogenase (EC 1.3.8.7, 1.3.8.8, 1.3.8.9, 1.3.99.-), encoded by ACADVL or ACADL or ACADM or ACAD9.
- (2E)-tridecenoyl-CoA + H2O => 3-hydroxytridecanoyl-CoA in the mitochondria. Enoyl Coenzyme A Hydratase (EC 4.2.1.17), encoded by HADHA and EHHADH and ECHS1.
- 3-hydroxytridecanoyl-CoA + NAD+ => 3-oxotridecanoyl-CoA + H+ + NADH in the mitochondria. 3-Hydroxyacyl Coenzyme A Dehydrogenase (EC 1.1.1.35, 1.1.1.211), encoded by HSD17B10 and HADHA and HADH.
- 3-oxotridecanoyl-CoA + CoA => acetyl-CoA + undecanoyl-CoA in the mitochondria. Acetyl Coenzyme A C-Acyltransferase (EC 2.3.1.16, 1.1.1.211), encoded by HADHA and HADHB and ACAA2.
- FAD + undecanoyl-CoA => (2E)-undecenoyl-CoA + FADH2 in the mitochondria. Medium-Chain Acyl Coenzyme A Dehydrogenase (EC 1.3.8.7, 1.3.99.-), encoded by ACADM or ACAD9.
- (2E)-undecenoyl-CoA + H2O => 3-hydroxyundecanoyl-CoA in the mitochondria. Enoyl Coenzyme A Hydratase (EC 4.2.1.17), encoded by HADHA and EHHADH and ECHS1.
- 3-hydroxyundecanoyl-CoA + NAD+ => 3-oxoundecanoyl-CoA + H+ + NADH in the mitochondria. 3-Hydroxyacyl Coenzyme A Dehydrogenase (EC 1.1.1.35, 1.1.1.211), encoded by HSD17B10 and HADHA and HADH.
- 3-oxoundecanoyl-CoA + CoA => acetyl-CoA + nonanoyl-CoA in the mitochondria. Acetyl Coenzyme A C-Acyltransferase (EC 2.3.1.16, 1.1.1.211), encoded by HADHA and HADHB and ACAA2.
- FAD + nonanoyl-CoA => (2E)-nonenoyl-CoA + FADH2 in the mitochondria. Medium-Chain Acyl Coenzyme A Dehydrogenase (EC 1.3.8.7, 1.3.99.-), encoded by ACADM or ACAD9.
- (2E)-nonenoyl-CoA + H2O => 3-hydroxynonanoyl-CoA in the mitochondria. Enoyl Coenzyme A Hydratase (EC 4.2.1.17), encoded by HADHA and EHHADH and ECHS1.
- 3-hydroxynonanoyl-CoA + NAD+ => 3-oxononanoyl-CoA + H+ + NADH in the mitochondria. 3-Hydroxyacyl Coenzyme A Dehydrogenase (EC 1.1.1.35, 1.1.1.211), encoded by HSD17B10 and HADHA and HADH.
- 3-oxononanoyl-CoA + CoA => acetyl-CoA + heptanoyl-CoA in the mitochondria. Acetyl Coenzyme A C-Acyltransferase (EC 2.3.1.16, 1.1.1.211), encoded by HADHA and HADHB and ACAA2.
- FAD + heptanoyl-CoA => (2E)-heptenoyl-CoA + FADH2 in the mitochondria. Medium-Chain Acyl Coenzyme A Dehydrogenase (EC 1.3.8.7, 1.3.99.-), encoded by ACADM or ACAD9.
- (2E)-heptenoyl-CoA + H2O => 3-hydroxyheptanoyl-CoA in the mitochondria. Enoyl Coenzyme A Hydratase (EC 4.2.1.17), encoded by HADHA and EHHADH and ECHS1.
- 3-hydroxyheptanoyl-CoA + NAD+ => 3-oxoheptanoyl-CoA + H+ + NADH in the mitochondria. 3-Hydroxyacyl Coenzyme A Dehydrogenase (EC 1.1.1.35, 1.1.1.211), encoded by HSD17B10 and HADHA and HADH.
- 3-oxoheptanoyl-CoA + CoA => acetyl-CoA + pentanoyl-CoA in the mitochondria. Acetyl Coenzyme A C-Acyltransferase (EC 2.3.1.16, 1.1.1.211), encoded by HADHA and HADHB and ACAA2.
- FAD + pentanoyl-CoA => (2E)-pentenoyl-CoA + FADH2 in the mitochondria. 2-Methyl-Branched-Chain-Enoyl Coenzyme A Reductase (EC 1.3.8.5), encoded by ACADSB.
- (2E)-pentenoyl-CoA + H2O => 3-hydroxypentanoyl-CoA in the mitochondria. Enoyl Coenzyme A Hydratase (EC 4.2.1.17), encoded by HADHA and EHHADH and ECHS1.
- 3-hydroxypentanoyl-CoA + NAD+ => 3-oxopentanoyl-CoA + H+ + NADH in the mitochondria. 3-Hydroxyacyl Coenzyme A Dehydrogenase (EC 1.1.1.35, 1.1.1.211), encoded by HSD17B10 and HADHA and HADH.
- 3-oxopentanoyl-CoA + CoA => acetyl-CoA + propanoyl-CoA in the mitochondria. Acetyl Coenzyme A C-Acyltransferase (EC 2.3.1.16, 1.1.1.211), encoded by HADHA and HADHB and ACAA2.
- (10Z)-heptadecenoyl-CoA + 7 CoA + 6 FAD + 7 H2O + 7 NAD+ => 7 acetyl-CoA + 6 FADH2 + 7 H+ + 7 NADH + propanoyl-CoA in the mitochondria. HMR 3396, no gene assigned.
- 9-heptadecenoyl-CoA + 7 CoA + 6 FAD + 7 H2O + 7 NAD+ => 7 acetyl-CoA + 6 FADH2 + 7 H+ + 7 NADH + propanoyl-CoA in the mitochondria. HMR 3397, no gene assigned.

Genes: ACADVL, ACADL, ACADM, ACAD9, HADHA, EHHADH, ECHS1, HSD17B10, HADH, HADHB, ACAA2, ACADSB

Subsystem: Beta oxidation of odd-chain fatty acids (mitochondrial)